Path2Models BMID000000142253: genome-scale metabolic model of Listeria monocytogenes La111
Generated automatically from KEGG and MetaCyc with the SuBliMinaL Toolbox for the Path2Models project (PMID 24180668). The file also holds 834 placeholder transport steps without genes, one for each metabolite, which are not listed.

The model has 828 reactions, 1610 metabolites and 557 genes. Metabolites by compartment: intracellular 789, extracellular 788, biomass 33.
The model assigns no subsystems; reactions are grouped by the KEGG pathway of their KEGG reaction, so a group may be only a fragment of its pathway. Arrows are two-way because the pipeline did not curate directions.

Subsystems (reactions, genes):
- Purine metabolism: 74, 56
- Pyrimidine metabolism: 65, 45
- Porphyrin and chlorophyll metabolism: 44, 34
- Fatty acid biosynthesis: 42, 13
- Glycolysis / Gluconeogenesis: 39, 51
- Pyruvate metabolism: 32, 39
- Arginine and proline metabolism: 31, 26
- Phenylalanine, tyrosine and tryptophan biosynthesis: 29, 20
- Cysteine and methionine metabolism: 28, 24
- Amino sugar and nucleotide sugar metabolism: 27, 36
- Alanine, aspartate and glutamate metabolism: 26, 23
- Valine, leucine and isoleucine biosynthesis: 24, 11
- Aminoacyl-tRNA biosynthesis: 24, 27
- Terpenoid backbone biosynthesis: 23, 20
- Carbon fixation pathways in prokaryotes: 21, 32
- One carbon pool by folate: 21, 12
- Folate biosynthesis: 21, 12
- Methane metabolism: 20, 37
- Pentose phosphate pathway: 19, 32
- Citrate cycle (TCA cycle): 19, 18
- Starch and sucrose metabolism: 19, 16
- Propanoate metabolism: 19, 22
- Fructose and mannose metabolism: 18, 41
- Glycine, serine and threonine metabolism: 18, 30
- Glycerophospholipid metabolism: 18, 16
- Lysine biosynthesis: 17, 18
- Pantothenate and CoA biosynthesis: 17, 15
- Nicotinate and nicotinamide metabolism: 17, 12
- Reactions with no subsystem: 16, 26
- Carbon fixation in photosynthetic organisms: 15, 29
- Valine, leucine and isoleucine degradation: 15, 10
- Ubiquinone and other terpenoid-quinone biosynthesis: 13, 10
- Peptidoglycan biosynthesis: 13, 10
- Glyoxylate and dicarboxylate metabolism: 12, 12
- Butanoate metabolism: 12, 19
- Galactose metabolism: 11, 16
- Inositol phosphate metabolism: 10, 9
- Nitrogen metabolism: 10, 10
- Histidine metabolism: 10, 11
- Biotin metabolism: 10, 6
- Glycerolipid metabolism: 9, 13
- Vitamin B6 metabolism: 9, 5
- Cyanoamino acid metabolism: 8, 6
- Thiamine metabolism: 8, 10
- Phenylalanine metabolism: 7, 6
- Selenocompound metabolism: 7, 8
- Streptomycin biosynthesis: 7, 7
- Pentose and glucuronate interconversions: 6, 9
- Glutathione metabolism: 6, 7
- Taurine and hypotaurine metabolism: 6, 9
- Tyrosine metabolism: 6, 4
- D-Glutamine and D-glutamate metabolism: 6, 9
- Biosynthesis of unsaturated fatty acids: 5, 6
- C5-Branched dibasic acid metabolism: 5, 7
- Riboflavin metabolism: 5, 2
- beta-Alanine metabolism: 4, 4
- D-Alanine metabolism: 4, 5
- Polyketide sugar unit biosynthesis: 4, 4
- Carotenoid biosynthesis: 4, 1
- Fatty acid degradation: 3, 2
- Benzoate degradation: 3, 3
- Tryptophan metabolism: 3, 4
- Glucosinolate biosynthesis: 3, 1
- Styrene degradation: 3, 3
- Xylene degradation: 3, 3
- D-Arginine and D-ornithine metabolism: 3, 1
- Butirosin and neomycin biosynthesis: 3, 2
- Synthesis and degradation of ketone bodies: 2, 2
- Lysine degradation: 2, 2
- Sulfur metabolism: 2, 2
- Novobiocin biosynthesis: 2, 3
- Isoquinoline alkaloid biosynthesis: 2, 2
- Tropane, piperidine and pyridine alkaloid biosynthesis: 2, 2
- Dioxin degradation: 2, 2
- Phosphonate and phosphinate metabolism: 2, 2
- Arachidonic acid metabolism: 2, 1
- Chloroalkane and chloroalkene degradation: 2, 1
- Naphthalene degradation: 2, 1
- Aminobenzoate degradation: 2, 3
- Lipoic acid metabolism: 2, 2
- Ether lipid metabolism: 2, 1
- Fatty acid elongation: 1, 1
- Biosynthesis of siderophore group nonribosomal peptides: 1, 1
- Benzoxazinoid biosynthesis: 1, 1
- Biosynthesis of vancomycin group antibiotics: 1, 1
- Tetracycline biosynthesis: 1, 4
- Aflatoxin biosynthesis: 1, 4
- Ascorbate and aldarate metabolism: 1, 6
- Biosynthesis of type II polyketide products: 1, 1
- Zeatin biosynthesis: 1, 1
- N-Glycan biosynthesis: 1, 1
- Phenylpropanoid biosynthesis: 1, 2
- Biosynthesis of ansamycins: 1, 4

Biomass reaction BIOMASS_REACTION: glycine + L-tyrosine zwitterion + L-aspartate(1-) + L-lysinium(1+) + L-threonine zwitterion + L-isoleucine zwitterion + L-leucine zwitterion + L-valine zwitterion + L-argininium(1+) + L-asparagine zwitterion + glutamate(1-) + L-glutamine zwitterion + L-proline + L-histidine zwitterion + L-alanine zwitterion + L-serine + L-cysteine zwitterion + L-methionine zwitterion + L-phenylalanine + L-tryptophan zwitterion + AMP + GMP(3-) + CMP + UMP(2-) + dAMP + dGMP(2-) + dCMP(2-) + dTMP + glycogen + ATP => ADP + phosphate + biomass